One subsystem of CP069317 (sDiegoMart/coralme), a genome-scale metabolic model of an organism or community that the file does not name: 3 reactions and 3 genes.
The model file names no subsystems; reactions are grouped by the subsystem or pathway that their identifiers have in BiGG, VMH, KEGG or MetaCyc, so a group may be only a fragment of its pathway.

1. Glycolate dehydrogenase (NAD), EC 1.1.1.26, 1.1.1.29, 1.1.1.79
   H+ + NADH + Glyoxylate -> NAD+ + Glycolate  (cytosol)
   Genes: G_PA14_61210

2. Glycolate dehydrogenase (NADP), EC 1.1.1.79, 1.1.1.81
   H+ + NADPH + Glyoxylate -> NADP+ + Glycolate  (cytosol)
   Genes: G_PA14_45030

3. Glyoxalate carboligase, EC 4.1.1.47
   H+ + 2 Glyoxylate -> CO2 + 2-Hydroxy-3-oxopropanoate  (cytosol)
   Genes: G_PA14_45000

Genes: G_PA14_61210, G_PA14_45030, G_PA14_45000

Subsystem: Glyoxylate Metabolism